Pantothenate and CoA biosynthesis - Granulibacter bethesdensis CGDNIH2
KEGG pathway gbh00770
Organism: Granulibacter bethesdensis CGDNIH2 (Prokaryotes > Bacteria > Alphaproteobacteria > Granulibacter)
Genes are placed on KEGG's reference pathway by orthology. The organism may not use every step.
Only part of this genome's gene assignments is listed here.
Class: Metabolism > Metabolism of cofactors and vitamins

[Coenzyme A biosynthesis, pantothenate => CoA (module M00120, complete in this genome)]
1) Pantothenate => D-4'-Phosphopantothenate. ATP + Pantothenate <=> ADP + D-4'-Phosphopantothenate (R03018, EC 2.7.1.33). Catalysed by type III pantothenate kinase: GbCGDNIH2_1287.
2) D-4'-Phosphopantothenate => (R)-4'-Phosphopantothenoyl-L-cysteine. CTP + D-4'-Phosphopantothenate + L-Cysteine <=> CMP + Diphosphate + (R)-4'-Phosphopantothenoyl-L-cysteine (R04231, EC 6.3.2.5). Catalysed by phosphopantothenoylcysteine decarboxylase / phosphopantothenate---cysteine ligase: GbCGDNIH2_0157.
3) (R)-4'-Phosphopantothenoyl-L-cysteine => Pantetheine 4'-phosphate. (R)-4'-Phosphopantothenoyl-L-cysteine <=> Pantetheine 4'-phosphate + CO2 (R03269, EC 4.1.1.36). Catalysed by phosphopantothenoylcysteine decarboxylase / phosphopantothenate---cysteine ligase: GbCGDNIH2_0157.
4) Pantetheine 4'-phosphate <=> Dephospho-CoA. ATP + Pantetheine 4'-phosphate <=> Diphosphate + Dephospho-CoA (R03035, EC 2.7.7.3). Catalysed by pantetheine-phosphate adenylyltransferase: GbCGDNIH2_1218.
5) Dephospho-CoA => CoA. ATP + Dephospho-CoA <=> ADP + CoA (R00130, EC 2.7.1.24). Catalysed by dephospho-CoA kinase: GbCGDNIH2_2143.

[Pantothenate biosynthesis, valine/L-aspartate => pantothenate (module M00119, partly present)]
1) L-Valine <=> 3-Methyl-2-oxobutanoic acid. L-Valine + 2-Oxoglutarate <=> 3-Methyl-2-oxobutanoic acid + L-Glutamate (R01214, EC 2.6.1.42). Catalysed by branched-chain amino acid aminotransferase: GbCGDNIH2_0739, GbCGDNIH2_0761.
2) 3-Methyl-2-oxobutanoic acid => 2-Dehydropantoate. 5,10-Methylenetetrahydrofolate + 3-Methyl-2-oxobutanoic acid + H2O <=> Tetrahydrofolate + 2-Dehydropantoate (R01226, EC 2.1.2.11). Catalysed by 3-methyl-2-oxobutanoate hydroxymethyltransferase: GbCGDNIH2_1251.
3) 2-Dehydropantoate <=> (R)-Pantoate. (R)-Pantoate + NADP+ <=> 2-Dehydropantoate + NADPH + H+ (R02472, EC 1.1.1.169). Catalysed by 2-dehydropantoate 2-reductase: GbCGDNIH2_0789.
4) New starting compound: L-Aspartate => beta-Alanine. Reaction R00489.
5) (R)-Pantoate + beta-Alanine => Pantothenate. ATP + (R)-Pantoate + beta-Alanine <=> AMP + Diphosphate + Pantothenate (R02473, EC 6.3.2.1). Catalysed by pantoate--beta-alanine ligase: GbCGDNIH2_0758.

[Further reactions]
Pantetheine 4'-phosphate <=> Dephospho-CoA. Dephospho-CoA + H2O <=> Pantetheine 4'-phosphate + AMP (R03036, EC 3.6.1.9). Catalysed by nucleoside triphosphate diphosphatase: GbCGDNIH2_1126.
CoA + Apo-[acyl-carrier protein] => Acyl-carrier protein + Adenosine 3',5'-bisphosphate. CoA + Apo-[acyl-carrier protein] <=> Adenosine 3',5'-bisphosphate + Acyl-carrier protein (R01625, EC 2.7.8.7). Catalysed by holo-[acyl-carrier protein] synthase: GbCGDNIH2_0990.
Pyruvate => (S)-2-Acetolactate. (S)-2-Acetolactate + CO2 <=> 2 Pyruvate (R00226, EC 2.2.1.6). Catalysed by acetolactate synthase I/II/III large subunit: GbCGDNIH2_1481; acetolactate synthase I/III small subunit: GbCGDNIH2_1480.
(S)-2-Acetolactate => (R)-2,3-Dihydroxy-3-methylbutanoate. (R)-2,3-Dihydroxy-3-methylbutanoate + NADP+ <=> (S)-2-Acetolactate + NADPH + H+ (R04439, EC 1.1.1.86). Catalysed by ketol-acid reductoisomerase: GbCGDNIH2_1478.
(R)-2,3-Dihydroxy-3-methylbutanoate => 3-Methyl-2-oxobutanoic acid. (R)-2,3-Dihydroxy-3-methylbutanoate <=> 3-Methyl-2-oxobutanoic acid + H2O (R04441, EC 4.2.1.9). Catalysed by dihydroxy-acid dehydratase: GbCGDNIH2_1938.
3-Ureidopropionate => beta-Alanine. 3-Ureidopropionate + H2O <=> beta-Alanine + CO2 + Ammonia (R00905, EC 3.5.1.6). Catalysed by beta-ureidopropionase / N-carbamoyl-L-amino-acid hydrolase: GbCGDNIH2_0310.
Pantetheine => Pantetheine 4'-phosphate. ATP + Pantetheine <=> ADP + Pantetheine 4'-phosphate (R02971, EC 2.7.1.33). Catalysed by type III pantothenate kinase: GbCGDNIH2_1287.
N-((R)-Pantothenoyl)-L-cysteine => (R)-4'-Phosphopantothenoyl-L-cysteine. ATP + N-((R)-Pantothenoyl)-L-cysteine <=> ADP + (R)-4'-Phosphopantothenoyl-L-cysteine (R04391, EC 2.7.1.33). Catalysed by type III pantothenate kinase: GbCGDNIH2_1287.

[Modules complete in this genome]
Valine/isoleucine biosynthesis, pyruvate => valine / 2-oxobutanoate => isoleucine (M00019)
Coenzyme A biosynthesis, pantothenate => CoA (M00120)
